Cardiolipin Biosynthesis CL(18:1(9Z)/22:5(7Z,10Z,13Z,16Z,19Z)/20:4(5Z,8Z,11Z,14Z)/18:2(9Z,12Z)) (SMP0293680, PW299307)

Organism: Mus musculus
Category: Metabolite Pathway / Metabolic
Propagated by homology from PW217891

Summary:
Cardiolipin (CL) is an important component of the inner mitochondrial membrane where it constitutes about 20% of the total lipid composition. It is essential for the optimal function of numerous enzymes that are involved in mitochondrial energy metabolism (Wikipedia). Cardiolipin biosynthesis occurs mainly in the mitochondria, but there also exists an alternative synthesis route for CDP-diacylglycerol that takes place in the endoplasmic reticulum. This second route may supplement this pathway. All membrane-localized enzymes are coloured dark green in the image. First, dihydroxyacetone phosphate (or glycerone phosphate) from glycolysis is used by the cytosolic enzyme glycerol-3-phosphate dehydrogenase [NAD(+)] to synthesize sn-glycerol 3-phosphate. Second, the mitochondrial outer membrane enzyme glycerol-3-phosphate acyltransferase esterifies an acyl-group to the sn-1 position of sn-glycerol 3-phosphate to form 1-acyl-sn-glycerol 3-phosphate (lysophosphatidic acid or LPA). Third, the enzyme 1-acyl-sn-glycerol-3-phosphate acyltransferase converts LPA into phosphatidic acid (PA or 1,2-diacyl-sn-glycerol 3-phosphate) by esterifying an acyl-group to the sn-2 position of the glycerol backbone. PA is then transferred to the inner mitochondrial membrane to continue cardiolipin synthesis. Fourth, magnesium-dependent phosphatidate cytidylyltransferase catalyzes the conversion of PA into CDP-diacylglycerol. Fifth, CDP-diacylglycerol--glycerol-3-phosphate 3-phosphatidyltransferase synthesizes phosphatidylglycerophosphate (PGP). Sixth, phosphatidylglycerophosphatase and protein-tyrosine phosphatase dephosphorylates PGP to form phosphatidylglycerol (PG). Last, cardiolipin synthase catalyzes the synthesis of cardiolipin by transferring a phosphatidyl group from a second CDP-diacylglycerol to PG. It requires a divalent metal cation cofactor.

Proteins:
Glycerol-3-phosphate dehydrogenase [NAD(+)], cytoplasmic (Gpd1, P13707); Glycerol-3-phosphate dehydrogenase [NAD(+)], cytoplasmic (Gpd1, Q5DTS5); 1-Acyl-sn-glycerol-3-phosphate acyltransferase epsilon (Agpat5, Q9D1E8); 1-acyl-sn-glycerol-3-phosphate acyltransferase epsilon (Agpat5, Q8CGN6); Phosphatidate cytidylyltransferase 2 (Cds2, Q99L43); Phosphatidate cytidylyltransferase 2 (Cds2, Q6NSU1); CDP-diacylglycerol--glycerol-3-phosphate 3-phosphatidyltransferase, mitochondrial (Pgs1, Q8BHF7); CDP-diacylglycerol--glycerol-3-phosphate 3-phosphatidyltransferase, mitochondrial (Pgs1, Q8R4R7); Phosphatidylglycerophosphatase and protein-tyrosine phosphatase 1 (Ptpmt1, Q66GT5); Phosphatidylglycerophosphatase and protein-tyrosine phosphatase 1 (Ptpmt1, Q9D622); Glycerol-3-phosphate acyltransferase; Cardiolipin synthase

Genes in the diagram:
Gpam, Crls1

Metabolites:
CDP-DG(18:1(9Z)/22:5(7Z,10Z,13Z,16Z,19Z)); CDP-DG(20:4(5Z,8Z,11Z,14Z)/18:2(9Z,12Z)); Clupanodonoyl-CoA; Coenzyme A; Cytidine monophosphate; Cytidine triphosphate; Dihydroxyacetone phosphate; Glycerol 3-phosphate; Hydrogen Ion; LysoPA(18:1(9Z)/0:0); NAD; NADH; Oleoyl-CoA; PA(18:1(9Z)/22:5(7Z,10Z,13Z,16Z,19Z)); PG(16:0/16:0); PGP(18:1(9Z)/22:5(7Z,10Z,13Z,16Z,19Z)); Phosphate; Pyrophosphate; Water

Reactions among these elements:
1. Dihydroxyacetone phosphate + NADH => Glycerol 3-phosphate + NAD; catalysed by Glycerol-3-phosphate dehydrogenase [NAD(+)], cytoplasmic (Gpd1)
2. Oleoyl-CoA + Glycerol 3-phosphate => Coenzyme A + LysoPA(18:1(9Z)/0:0); catalysed by Glycerol-3-phosphate acyltransferase (Gpam), glycerol-3-phosphate acyltransferase
3. LysoPA(18:1(9Z)/0:0) + Clupanodonoyl-CoA => PA(18:1(9Z)/22:5(7Z,10Z,13Z,16Z,19Z)) + Coenzyme A; catalysed by 1-Acyl-sn-glycerol-3-phosphate acyltransferase epsilon (Agpat5)
4. Cytidine triphosphate + PA(18:1(9Z)/22:5(7Z,10Z,13Z,16Z,19Z)) => Pyrophosphate + CDP-DG(18:1(9Z)/22:5(7Z,10Z,13Z,16Z,19Z)); catalysed by Phosphatidate cytidylyltransferase 2 (Cds2)
5. CDP-DG(18:1(9Z)/22:5(7Z,10Z,13Z,16Z,19Z)) + Glycerol 3-phosphate => PGP(18:1(9Z)/22:5(7Z,10Z,13Z,16Z,19Z)) + Cytidine monophosphate; catalysed by CDP-diacylglycerol--glycerol-3-phosphate 3-phosphatidyltransferase, mitochondrial (Pgs1)

References:
PMID 3027100, PMID 3755721, PMID 3015943, PMID 1721057, PMID 16682971, PMID 16141072